Path2Models BMID000000141276: genome-scale metabolic model of Pyrococcus furiosus (strain ATCC 43587 / DSM 3638 / JCM 8422 / Vc1)
Generated automatically from KEGG and MetaCyc with the SuBliMinaL Toolbox for the Path2Models project (PMID 24180668). The file also holds 652 placeholder transport steps without genes, one for each metabolite, which are not listed.

The model has 552 reactions, 1246 metabolites and 386 genes. Metabolites by compartment: intracellular 607, extracellular 606, biomass 33.
The model assigns no subsystems; reactions are grouped by the KEGG pathway of their KEGG reaction, so a group may be only a fragment of its pathway. Arrows are two-way because the pipeline did not curate directions.

Subsystems (reactions, genes):
- Purine metabolism: 51, 59
- Pyrimidine metabolism: 39, 39
- Glycolysis / Gluconeogenesis: 38, 39
- Arginine and proline metabolism: 30, 21
- Phenylalanine, tyrosine and tryptophan biosynthesis: 29, 22
- Cysteine and methionine metabolism: 26, 17
- Amino sugar and nucleotide sugar metabolism: 25, 23
- Alanine, aspartate and glutamate metabolism: 24, 26
- Methane metabolism: 22, 26
- Glycine, serine and threonine metabolism: 22, 29
- Pentose phosphate pathway: 21, 19
- Pyruvate metabolism: 21, 29
- Citrate cycle (TCA cycle): 21, 21
- Aminoacyl-tRNA biosynthesis: 21, 23
- Glyoxylate and dicarboxylate metabolism: 19, 13
- Carbon fixation in photosynthetic organisms: 16, 16
- Carbon fixation pathways in prokaryotes: 16, 30
- Valine, leucine and isoleucine biosynthesis: 16, 9
- Starch and sucrose metabolism: 15, 18
- Fructose and mannose metabolism: 14, 14
- Lysine biosynthesis: 14, 15
- Reactions with no subsystem: 14, 24
- Nicotinate and nicotinamide metabolism: 14, 9
- Pantothenate and CoA biosynthesis: 13, 10
- Galactose metabolism: 10, 11
- Terpenoid backbone biosynthesis: 10, 7
- One carbon pool by folate: 10, 8
- Valine, leucine and isoleucine degradation: 9, 21
- Ubiquinone and other terpenoid-quinone biosynthesis: 9, 7
- Histidine metabolism: 9, 10
- Thiamine metabolism: 9, 10
- Riboflavin metabolism: 9, 6
- Porphyrin and chlorophyll metabolism: 9, 8
- Butanoate metabolism: 8, 10
- Fatty acid biosynthesis: 8, 2
- Propanoate metabolism: 8, 13
- Cyanoamino acid metabolism: 8, 6
- Folate biosynthesis: 8, 9
- Nitrogen metabolism: 7, 9
- Selenocompound metabolism: 7, 7
- Sulfur metabolism: 6, 5
- Tyrosine metabolism: 6, 7
- Inositol phosphate metabolism: 5, 3
- Phenylalanine metabolism: 5, 5
- Streptomycin biosynthesis: 5, 5
- Biotin metabolism: 5, 5
- Glutathione metabolism: 4, 2
- C5-Branched dibasic acid metabolism: 4, 4
- Isoquinoline alkaloid biosynthesis: 4, 5
- Glycerophospholipid metabolism: 4, 3
- Fatty acid degradation: 3, 3
- D-Glutamine and D-glutamate metabolism: 3, 6
- beta-Alanine metabolism: 3, 4
- Chloroalkane and chloroalkene degradation: 3, 3
- Aminobenzoate degradation: 3, 4
- N-Glycan biosynthesis: 3, 4
- Pentose and glucuronate interconversions: 2, 4
- Biosynthesis of unsaturated fatty acids: 2, 2
- Synthesis and degradation of ketone bodies: 2, 2
- Lysine degradation: 2, 2
- Tryptophan metabolism: 2, 2
- Novobiocin biosynthesis: 2, 5
- Tropane, piperidine and pyridine alkaloid biosynthesis: 2, 4
- Styrene degradation: 2, 1
- Polyketide sugar unit biosynthesis: 2, 2
- Naphthalene degradation: 2, 2
- Vitamin B6 metabolism: 2, 5
- Lipoic acid metabolism: 2, 1
- Sphingolipid metabolism: 2, 1
- Retinol metabolism: 2, 2
- Glycerolipid metabolism: 2, 1
- Ascorbate and aldarate metabolism: 1, 2
- Fatty acid elongation: 1, 1
- Benzoate degradation: 1, 1
- Taurine and hypotaurine metabolism: 1, 5
- Betalain biosynthesis: 1, 1
- Benzoxazinoid biosynthesis: 1, 1
- Biosynthesis of vancomycin group antibiotics: 1, 1
- Chlorocyclohexane and chlorobenzene degradation: 1, 1
- Various types of N-glycan biosynthesis: 1, 2
- Phenylpropanoid biosynthesis: 1, 1
- Biosynthesis of ansamycins: 1, 2
- Nitrotoluene degradation: 1, 3

Biomass reaction BIOMASS_REACTION: glycine + L-tyrosine zwitterion + L-aspartate(1-) + L-lysinium(1+) + L-threonine zwitterion + L-isoleucine zwitterion + L-leucine zwitterion + L-valine zwitterion + L-argininium(1+) + L-asparagine zwitterion + glutamate(1-) + L-glutamine zwitterion + L-proline + L-histidine zwitterion + L-alanine zwitterion + L-serine + L-cysteine zwitterion + L-methionine zwitterion + L-phenylalanine + L-tryptophan zwitterion + AMP + GMP(3-) + CMP + UMP(2-) + dAMP + dGMP(2-) + dCMP(2-) + dTMP + glycogen + ATP => ADP + phosphate + biomass